Amino acids and related molecules in an organism or community that the file does not name
Subsystem of NT5048 (franciscozorrilla/melanie_screen_GEMs), a genome-scale metabolic model of an organism or community that the file does not name. It holds 15 reactions and 7 genes.
The model file names no subsystems; reactions are grouped by the subsystem or pathway that their identifiers have in BiGG, VMH, KEGG or MetaCyc, so a group may be only a fragment of its pathway.

- Acetyl-CoA + H2O + 2,3,4,5-Tetrahydrodipicolinate => Coenzyme A + N Acetyl L 2 amino 6 oxopimelate in the cytosol. Tetrahydrodipicolinate acetyltransferase (EC 2.3.1.-, 2.3.1.89), no gene assigned.
- L-Glutamate + N Acetyl L 2 amino 6 oxopimelate => 2-Oxoglutarate + N6 Acetyl LL 2 6 diaminopimelate in the cytosol. Acetyl L L diaminopimelate aminotransferase, no gene assigned.
- H2O + N6 Acetyl LL 2 6 diaminopimelate <=> LL-2,6-Diaminoheptanedioate + Acetate in the cytosol. N6 acetyl LL 2 6 diaminoheptanedioate amidohydrolase, encoded by NZ_CP070062_1_3006.
- D-Alanyl-D-alanine + H2O => 2 D-Alanine in the extracellular space. D alanyl aminopeptidase (EC 3.4.13.22), encoded by NZ_CP070062_1_1573.
- (R)-2,3-Dihydroxy-3-methylpentanoate => H2O + R 2 Oxo 3 methylpentanoate in the cytosol. Dihydroxy acid dehydratase  2 3 dihydroxy 3 methylpentanoate, encoded by NZ_CP070062_1_743.
- H2O + L-Isoleucine + Nicotinamide adenine dinucleotide <=> H+ + Nicotinamide adenine dinucleotide - reduced + Ammonium + R 2 Oxo 3 methylpentanoate in the cytosol. Isoleucine dehydrogenase (EC 1.4.1.20, 1.4.1.9), no gene assigned.
- H2O + N-Formimidoyl-L-glutamate => L-Glutamate + Formamide in the cytosol. Formimidoylglutamase (EC 3.5.3.8), no gene assigned.
- L-Glutamate + 3-(Imidazol-4-yl)-2-oxopropyl phosphate => 2-Oxoglutarate + H+ + L-Histidinol phosphate in the cytosol. Histidinol phosphate transaminase (EC 2.6.1.9), encoded by NZ_CP070062_1_885.
- D-erythro-1-(Imidazol-4-yl)glycerol 3-phosphate + H+ => H2O + 3-(Imidazol-4-yl)-2-oxopropyl phosphate in the cytosol. Imidazoleglycerol phosphate dehydratase (EC 4.2.1.19), encoded by NZ_CP070062_1_291.
- Reduced thioredoxin + L methionine R oxide => H2O + L-Methionine + Oxidized thioredoxin in the cytosol. L methionine R oxide reductase  trdrd, no gene assigned.
- Reduced thioredoxin + L Methionine S oxide => H2O + L-Methionine + Oxidized thioredoxin in the cytosol. L methionine S oxide reductase  trdrd (EC 1.8.4.13, 1.8.4.14), no gene assigned.
- H+ + H2O + 1-(5-Phosphoribosyl)-AMP => 1-(5-Phosphoribosyl)-5-[(5-phosphoribosylamino)methylideneamino]imidazole-4-carboxamide in the cytosol. Phosphoribosyl AMP cyclohydrolase (EC 3.5.4.19), encoded by NZ_CP070062_1_292.
- L-Cysteate => CO2 + Taurine in the cytosol. Sulfinoalanine decarboxylase (EC 4.1.1.15, 4.1.1.29), no gene assigned.
- O-Succinyl-L-homoserine + Methanethiol => H+ + L-Methionine + Succinate in the cytosol. O succinylhomoserine lyase  methanethiol (EC 4.2.99.9), no gene assigned.
- L-Cysteine + H2O => H+ + Hydrogen sulfide + Ammonium + Pyruvate in the cytosol. Tryptophanase  L cysteine (EC 4.4.1.1, 4.4.1.28, 4.4.1.8), encoded by NZ_CP070062_1_2274.